GCF_009876345.1 (pascalaldo/bigg_models_data): Cell Wall/Membrane/Envelope Metabolism
Organism: an organism or community that the file does not name
3 reactions and 3 genes.
The model file names no subsystems; reactions are grouped by the subsystem or pathway that their identifiers have in BiGG, VMH, KEGG or MetaCyc, so a group may be only a fragment of its pathway.

reaction | equation | compartment | EC | gene rule | PMID
MI1PP_1: Myo-inositol 1-phosphatase | H2O + 1D-myo-Inositol 1-phosphate -> Myo-Inositol + Phosphate | cytosol | - | CLOINNGCF_009876345_09090 | -
UAGDP_1: UDP-N-acetylglucosamine diphosphorylase | N-Acetyl-D-glucosamine 1-phosphate + UTP + H+ -> Diphosphate + UDP-N-acetyl-D-glucosamine | cytosol | - | CLOINNGCF_009876345_14210 | -
UAGCVT_1: UDP-N-acetylglucosamine 1-carboxyvinyltransferase | Phosphoenolpyruvate + UDP-N-acetyl-D-glucosamine -> Phosphate + UDP-N-acetyl-3-O-(1-carboxyvinyl)-D-glucosamine | cytosol | - | CLOINNGCF_009876345_17425 | -

Genes: CLOINNGCF_009876345_09090, CLOINNGCF_009876345_17425, CLOINNGCF_009876345_14210